One subsystem of P2_C4 (Mvgnu/glyclact), a genome-scale metabolic model of an organism or community that the file does not name: 15 reactions and 11 genes.
The model file names no subsystems; reactions are grouped by the subsystem or pathway that their identifiers have in BiGG, VMH, KEGG or MetaCyc, so a group may be only a fragment of its pathway.

1. Acetaldehyde reversible transport
   Acetaldehyde [extracellular space] <=> Acetaldehyde [cytosol]
   Genes: none (spontaneous)

2. N-acetyl-D-mannosamine transport via PTS
   N-Acetyl-D-mannosamine [extracellular space] + Phosphoenolpyruvate [cytosol] => N-Acetyl-D-mannosamine 6-phosphate [cytosol] + Pyruvate [cytosol]
   Genes: FAMNLECB_02324

3. Benzoate transport (diffusion)
   Benzoate [extracellular space] <=> Benzoate [cytosol]
   Genes: none (spontaneous)

4. CO2 transporter via diffusion
   CO2 [extracellular space] <=> CO2 [cytosol]
   Genes: none (spontaneous)

5. L cysteine reversible transport via proton symport
   L-Cysteine [extracellular space] + H+ [extracellular space] => L-Cysteine [cytosol] + H+ [cytosol]
   Genes: FAMNLECB_00997

6. Ethanolamine transport via diffusion  extracellular
   Ethanolamine [extracellular space] <=> Ethanolamine [cytosol]

7. Iron  II  transport
   Fe2+ [extracellular space] => Fe2+ [cytosol]
   Genes: FAMNLECB_03421 or FAMNLECB_03626

8. Fructose transport via PEP:Pyr PTS (f6p generating)
   D-Fructose [extracellular space] + Phosphoenolpyruvate [cytosol] => D-Fructose 6-phosphate [cytosol] + Pyruvate [cytosol]
   Genes: FAMNLECB_01821 or (FAMNLECB_01627 and FAMNLECB_01823) or (FAMNLECB_01820 and FAMNLECB_01821 and FAMNLECB_01822)

9. Guanine transport
   Guanine [extracellular space] <=> Guanine [cytosol]
   Genes: FAMNLECB_00631

10. H2O transport via diffusion
   H2O [extracellular space] <=> H2O [cytosol]
   Genes: none (spontaneous)

11. Heme transport
   Protoheme [extracellular space] <=> Protoheme [cytosol]

12. Spermidine transport in via proton antiport
   H+ [extracellular space] + Spermidine [cytosol] => H+ [cytosol] + Spermidine [extracellular space]
   Genes: FAMNLECB_00691

13. Thymine reversible transport via facilated diffusion
   Thymine [extracellular space] <=> Thymine [cytosol]
   Genes: FAMNLECB_00631

14. Uracil transport via facilated diffusion
   Uracil [extracellular space] <=> Uracil [cytosol]
   Genes: FAMNLECB_00631

15. D xylose reversible transport
   D-Xylose [extracellular space] <=> D-Xylose [cytosol]
   Genes: FAMNLECB_01822

Genes: FAMNLECB_02324, FAMNLECB_00997, FAMNLECB_03421, FAMNLECB_03626, FAMNLECB_01821, FAMNLECB_01627, FAMNLECB_01823, FAMNLECB_01820, FAMNLECB_01822, FAMNLECB_00631, FAMNLECB_00691

Subsystem: Transport, extracellular